One subsystem of Clostridioides_4 (cgj-tang/MAMBO_MCMC_run), a genome-scale metabolic model of Clostridioides difficile BI1: 19 reactions and 33 genes.
The model file names no subsystems; reactions are grouped by the subsystem or pathway that their identifiers have in BiGG, VMH, KEGG or MetaCyc, so a group may be only a fragment of its pathway.

reaction | equation | compartment | EC | gene rule | PMID
ITP oxaloacetate carboxy lyase adding ITP phosphoenolpyruvate forming | Oxaloacetate + ITP <-> CO2 + Phosphoenolpyruvate + IDP | cytosol_0 | 4.1.1.32 | fig|699034.5.peg.2590 | -
ATP pyruvate 2 O phosphotransferase | ATP + Pyruvate <-> ADP + Phosphoenolpyruvate + H+ | cytosol_0 | 2.7.1.40 | fig|699034.5.peg.3389 | -
2 phospho D glycerate hydro lyase phosphoenolpyruvate forming | 2-Phospho-D-glycerate <-> H2O + Phosphoenolpyruvate | cytosol_0 | 4.2.1.11 | fig|699034.5.peg.3185 | -
Salicin 6-phosphate glucohydrolase | H2O + Salicin-6P -> beta-D-Glucose 6-phosphate + Saligenin | cytosol_0 | 3.2.1.86 | ((fig|699034.5.peg.812) or (fig|699034.5.peg.3107) or (fig|699034.5.peg.3067) or (fig|699034.5.peg.3113) or (fig|699034.5.peg.2906) or (fig|699034.5.peg.3049) or (fig|699034.5.peg.391) or (fig|699034.5.peg.3089)) or ((fig|699034.5.peg.3089) or (fig|699034.5.peg.3113) or (fig|699034.5.peg.3067) or (fig|699034.5.peg.2906) or (fig|699034.5.peg.391) or (fig|699034.5.peg.3049) or (fig|699034.5.peg.812) or (fig|699034.5.peg.3107)) | -
beta-D-Glucose 6-phosphate ketol-isomerase | beta-D-Glucose 6-phosphate <-> D-fructose-6-phosphate | cytosol_0 | 5.3.1.9 | fig|699034.5.peg.3314 | -
alpha-D-Glucose 6-phosphate ketol-isomerase | D-glucose-6-phosphate <-> beta-D-Glucose 6-phosphate | cytosol_0 | 5.1.3.15, 5.3.1.9 | fig|699034.5.peg.3314 | -
D-Glyceraldehyde-3-phosphate:NAD+ oxidoreductase(phosphorylating) | NAD + Phosphate + Glyceraldehyde3-phosphate <-> NADH + H+ + 1,3-Bisphospho-D-glycerate | cytosol_0 | 1.2.1.12, 1.2.1.59 | (fig|699034.5.peg.1804) or (fig|699034.5.peg.3189) | -
ATP:3-phospho-D-glycerate 1-phosphotransferase | ATP + 3-Phosphoglycerate <-> ADP + 1,3-Bisphospho-D-glycerate | cytosol_0 | 2.7.2.3 | (fig|699034.5.peg.3188) or ((fig|699034.5.peg.131) or (fig|699034.5.peg.2370) or (fig|699034.5.peg.2427)) | -
3 phospho D glycerate 1 2 phosphomutase | H+ + 1,3-Bisphospho-D-glycerate <-> DPG | cytosol_0 | 5.4.2.1, 5.4.2.4 | (fig|699034.5.peg.2788) or (fig|699034.5.peg.1602) | -
GTP oxaloacetate carboxy lyase adding GTPphosphoenolpyruvate forming | Oxaloacetate + GTP -> CO2 + GDP + Phosphoenolpyruvate | cytosol_0 | 4.1.1.32 | fig|699034.5.peg.2590 | -
(S)-Lactate:NAD+ oxidoreductase | NAD + L-Lactate <-> NADH + Pyruvate + H+ | cytosol_0 | 1.1.1.27 | (fig|699034.5.peg.2167) or (fig|699034.5.peg.2167) | -
pyruvate thiamin diphosphate acetaldehydetransferase decarboxylating | Pyruvate + TPP + H+ -> CO2 + 2-Hydroxyethyl-ThPP | cytosol_0 | 1.2.4.1, 2.2.1.6, 4.1.1.1 | unknown gene and (fig|699034.5.peg.1516) | -
D glyceraldehyde 3 phosphate aldose ketose isomerase | Glyceraldehyde3-phosphate <-> Glycerone-phosphate | cytosol_0 | 5.3.1.1 | fig|699034.5.peg.3187 | -
acetyl-CoA:enzyme N6-(dihydrolipoyl)lysine S-acetyltransferase | Acetyl-CoA + Dihydrolipoamide <-> CoA + S-Acetyldihydrolipoamide | cytosol_0 | 2.3.1.12 | fig|699034.5.peg.42 | -
Arbutin 6-phosphate glucohydrolase | H2O + Arbutin-6P -> Quinol + beta-D-Glucose 6-phosphate | cytosol_0 | 3.2.1.86 | ((fig|699034.5.peg.3089) or (fig|699034.5.peg.2906) or (fig|699034.5.peg.391) or (fig|699034.5.peg.3049) or (fig|699034.5.peg.3113) or (fig|699034.5.peg.3067) or (fig|699034.5.peg.812) or (fig|699034.5.peg.3107)) or ((fig|699034.5.peg.3089) or (fig|699034.5.peg.3107) or (fig|699034.5.peg.812) or (fig|699034.5.peg.391) or (fig|699034.5.peg.3049) or (fig|699034.5.peg.2906) or (fig|699034.5.peg.3113) or (fig|699034.5.peg.3067)) | -
2-Phospho-D-glycerate 2,3-phosphomutase | 2-Phospho-D-glycerate <-> 3-Phosphoglycerate | cytosol_0 | 5.4.2.1, 5.4.2.11, 5.4.2.12 | (fig|699034.5.peg.1853) or (fig|699034.5.peg.3186) | -
Ethanol:NAD+ oxidoreductase | NAD + Ethanol <-> NADH + H+ + Acetaldehyde | cytosol_0 | 1.1.1.1, 1.1.1.71 | ((fig|699034.5.peg.2928) or (fig|699034.5.peg.3076) or (fig|699034.5.peg.2971) or (fig|699034.5.peg.370)) or ((fig|699034.5.peg.3076) or (fig|699034.5.peg.2971) or (fig|699034.5.peg.2928) or (fig|699034.5.peg.370)) | -
Acetaldehyde:NAD+ oxidoreductase | H2O + NAD + Acetaldehyde -> NADH + Acetate + 2 H+ | cytosol_0 | 1.2.1.3, 1.2.1.5 | fig|699034.5.peg.2211 | -
alpha-D-Glucose 1-phosphate 1,6-phosphomutase | Glucose-1-phosphate <-> D-glucose-6-phosphate | cytosol_0 | 5.4.2.2, 5.4.2.5 | (fig|699034.5.peg.2193) or (fig|699034.5.peg.3111) | -

Genes: fig|699034.5.peg.2590, fig|699034.5.peg.3389, fig|699034.5.peg.812, fig|699034.5.peg.3107, fig|699034.5.peg.3067, fig|699034.5.peg.3113, fig|699034.5.peg.2906, fig|699034.5.peg.3049, fig|699034.5.peg.391, fig|699034.5.peg.3089, fig|699034.5.peg.1804, fig|699034.5.peg.3189, fig|699034.5.peg.2211, fig|699034.5.peg.3314, fig|699034.5.peg.2167, fig|699034.5.peg.3187, fig|699034.5.peg.42, fig|699034.5.peg.3188, fig|699034.5.peg.131, fig|699034.5.peg.2370, fig|699034.5.peg.2427, fig|699034.5.peg.1853, fig|699034.5.peg.3186, fig|699034.5.peg.2928, fig|699034.5.peg.3076, fig|699034.5.peg.2971, fig|699034.5.peg.370, fig|699034.5.peg.1516, fig|699034.5.peg.3185, fig|699034.5.peg.2788, fig|699034.5.peg.1602, fig|699034.5.peg.2193, fig|699034.5.peg.3111

Subsystem: Glycolysis / Gluconeogenesis